Reactions with no subsystem in Lactiplantibacillus plantarum (part 2 of 2)
Subsystem of Lactobacillus plantarum strain O2T60C (Tjmoutinho/Lactobacillus), a genome-scale metabolic model of Lactiplantibacillus plantarum. It holds 287 reactions and 244 genes.

reaction | equation | compartment | EC | gene rule | PMID
12-methyl-3-hydroxy-tetra-decanoyl-ACP hydro-lyase | 12-methyl-3-hydroxy-tetra-decanoyl-ACP -> H2O + 12-methyl-trans-tetra-dec-2-enoyl-ACP | cytosol | 4.2.1.0 | - | -
12-methyl-trans-tetra-dec-2-enoyl-ACP:NAD+ oxidoreductase (A-specific) | NADH + H+ + 12-methyl-trans-tetra-dec-2-enoyl-ACP -> NAD + 12-methyl-tetra-decanoyl-ACP | cytosol | 1.3.1.0 | 1590_._479_._peg_._3141 | -
12-methyl-tetra-decanoyl-ACP:malonyl-[acyl-carrier-protein] C-acyltransferase (decarboxylating) | Malonyl-acyl-carrierprotein- + 12-methyl-tetra-decanoyl-ACP -> CO2 + ACP + 14-methyl-3-oxo-hexa-decanoyl-ACP | cytosol | 2.3.1.0 | (1590_._479_._peg_._1910 or 1590_._479_._peg_._3131) and 1590_._479_._peg_._3135 | -
14-methyl-3-oxo-hexa-decanoyl-ACP:NADP+ oxidoreductase | NADPH + H+ + 14-methyl-3-oxo-hexa-decanoyl-ACP -> NADP + 14-methyl-3-hydroxy-hexa-decanoyl-ACP | cytosol | 1.1.1.0 | - | -
14-methyl-3-hydroxy-hexa-decanoyl-ACP hydro-lyase | 14-methyl-3-hydroxy-hexa-decanoyl-ACP -> H2O + 14-methyl-trans-hexa-dec-2-enoyl-ACP | cytosol | 4.2.1.0 | - | -
14-methyl-trans-hexa-dec-2-enoyl-ACP:NAD+ oxidoreductase (A-specific) | NADH + H+ + 14-methyl-trans-hexa-dec-2-enoyl-ACP -> NAD + 14-methyl-hexa-decanoyl-ACP | cytosol | 1.3.1.0 | 1590_._479_._peg_._3141 | -
DNA replication | -> DNA replication | cytosol | - | 1590_._479_._peg_._1096 and 1590_._479_._peg_._164 and 1590_._479_._peg_._1701 and 1590_._479_._peg_._1717 and 1590_._479_._peg_._1819 and 1590_._479_._peg_._1821 and 1590_._479_._peg_._1822 and 1590_._479_._peg_._1825 and 1590_._479_._peg_._1826 and 1590_._479_._peg_._1951 and 1590_._479_._peg_._1957 and 1590_._479_._peg_._2206 and 1590_._479_._peg_._2230 and 1590_._479_._peg_._2239 and 1590_._479_._peg_._2240 and 1590_._479_._peg_._2248 and 1590_._479_._peg_._3278 and 1590_._479_._peg_._3279 and 1590_._479_._peg_._688 | -
ATP:guanidinoethyyl-methyl-phosphate phosphotransferase | ATP + Guanidinoethyl methyl phosphate <-> ADP + H+ + N'-Phosphoguanidinoethyl methyl phosphate | cytosol | 2.7.3.7 | 1590_._479_._peg_._1251 | -
ATP:D-ribose-5-phosphate 1-phosphotransferase | ATP + H+ + ribose-5-phosphate <-> ADP + Ribose 1,5-bisphosphate | cytosol | 2.7.1.18 | 1590_._479_._peg_._1460 | -
isohexadecanoyl-phosphatidate cytidylyltransferase | CTP + 1,2-diisohexadecanoyl-sn-glycerol 3-phosphate <-> PPi + H+ + CDP-1,2-diisohexadecanoylglycerol | cytosol | 2.7.7.41 | 1590_._479_._peg_._2367 | -
rxn03463 | CMP-N-acetylneuraminate + GT1a <-> CMP + H+ + GQ1 | cytosol | 2.4.99.8 | 1590_._479_._peg_._1689 | -
Lactose galactohydrolase | H2O + LACT <-> D-Glucose + Galactose | cytosol | 3.2.1.108, 3.2.1.23 | 1590_._479_._peg_._338 or 1590_._479_._peg_._325 or 1590_._479_._peg_._339 or 1590_._479_._peg_._325 | -
Maltodextrin glucosidase (maltopentaose) | H2O + Maltopentaose <-> D-Glucose + Maltotetraose | cytosol | - | 1590_._479_._peg_._2875 or 1590_._479_._peg_._2892 or 1590_._479_._peg_._2893 or 1590_._479_._peg_._2897 | -
Maltodextrin glucosidase (maltohexaose) | H2O + Maltohexaose <-> D-Glucose + Maltopentaose | cytosol | - | 1590_._479_._peg_._2875 or 1590_._479_._peg_._2892 or 1590_._479_._peg_._2893 or 1590_._479_._peg_._2897 | -
Maltodextrin glucosidase (maltotetraose) | H2O + Maltotetraose <-> D-Glucose + Amylotriose | cytosol | - | 1590_._479_._peg_._2875 or 1590_._479_._peg_._2892 or 1590_._479_._peg_._2893 or 1590_._479_._peg_._2897 | -
D-glucose aldose-ketose-isomerase | D-Glucose <-> D-Fructose | cytosol | 5.3.1.5 | 1590_._479_._peg_._1562 | -
ATP:D-fructose 6-phosphotransferase | ATP + D-Fructose <-> ADP + H+ + D-fructose-6-phosphate | cytosol | 2.7.1.1, 2.7.1.4 | 1590_._479_._peg_._2673 or 1590_._479_._peg_._2887 | -
ITP:D-fructose-6-phosphate 1-phosphotransferase | ITP + D-fructose-6-phosphate <-> H+ + IDP + D-fructose-1,6-bisphosphate | cytosol | 2.7.1.11 | 1590_._479_._peg_._2132 or 1590_._479_._peg_._824 | -
UTP:D-fructose-6-phosphate 1-phosphotransferase | UTP + D-fructose-6-phosphate <-> UDP + H+ + D-fructose-1,6-bisphosphate | cytosol | 2.7.1.11 | 1590_._479_._peg_._2132 or 1590_._479_._peg_._824 | -
ADP:D-fructose-6-phosphate 1-phosphotransferase | ADP + D-fructose-6-phosphate <-> AMP + 2 H+ + D-fructose-1,6-bisphosphate | cytosol | 2.7.1.146 | 1590_._479_._peg_._1345 or 1590_._479_._peg_._1855 | -
CTP:D-fructose-6-phosphate 1-phosphotransferase | CTP + D-fructose-6-phosphate <-> H+ + CDP + D-fructose-1,6-bisphosphate | cytosol | 2.7.1.11 | 1590_._479_._peg_._2132 or 1590_._479_._peg_._824 | -
D-Mannitol-1-phosphate:NAD+ 5-oxidoreductase | NAD + D-mannitol-1-phosphate <-> NADH + H+ + D-fructose-6-phosphate | cytosol | 1.1.1.17 | 1590_._479_._peg_._1766 or 1590_._479_._peg_._1766 | -
D-mannose-6-phosphate aldose-ketose-isomerase | D-mannose-6-phosphate <-> D-fructose-6-phosphate | cytosol | 5.3.1.8 | 1590_._479_._peg_._1463 | -
D-glucose-6-phosphate aldose-ketose-isomerase | D-glucose-6-phosphate <-> D-fructose-6-phosphate | cytosol | 5.3.1.9 | 1590_._479_._peg_._1562 | -
Maltodextrin glucosidase (maltoheptaose) | H2O + Maltoheptaose <-> D-Glucose + Maltohexaose | cytosol | - | 1590_._479_._peg_._2875 or 1590_._479_._peg_._2892 or 1590_._479_._peg_._2893 or 1590_._479_._peg_._2897 | -
Gal-beta1->3GalNAc-beta1->4Gal-beta1->4Glc-beta1->1'Cer galactohydrolase | H2O + GA1 <-> Galactose + GA2 | cytosol | 3.2.1.23 | 1590_._479_._peg_._325 | -
ATP:nucleoside-phosphate phosphotransferase | ATP + Nucleoside phosphate <-> ADP + NDP | cytosol | 2.7.4.4 | 1590_._479_._peg_._1698 | -
L-Serine hydro-lyase (adding homocysteine) | L-Serine + Homocysteine <-> H2O + Cystathionine | cytosol | 4.2.1.22 | 1590_._479_._peg_._1777 or 1590_._479_._peg_._1777 | -
CDP-diacylglycerol synthetase (n-C14:1) | CTP + 1,2-ditetradec-7-enoyl-sn-glycerol 3-phosphate <-> PPi + H+ + CDP-1,2-ditetradec-7-enoylglycerol | cytosol | 2.7.7.41 | 1590_._479_._peg_._2367 | -
NADH dehydrogenase (menaquinone-8 & 0 protons) | NADH + H+ + Menaquinone 8 -> NAD + Menaquinol 8 | cytosol | 1.6.5.3 | 1590_._479_._peg_._2962 | -
quinone reductase | NADH + H+ + 2-Demethylmenaquinone 8 -> NAD + 2-Demethylmenaquinol 8 | cytosol | 1.6.5.2, 1.6.5.3 | 1590_._479_._peg_._2962 | -
rxn03185 | CMP-N-acetylneuraminate + GD1a <-> CMP + H+ + GT1b | cytosol | 2.4.99.8 | 1590_._479_._peg_._1689 | -
rxn02687 | NAD + (R)-Mandelate <-> NADH + H+ + Benzoylformate | cytosol | 1.1.1.379, 1.2.1.- | 1590_._479_._peg_._1621 | -
ATP:sedoheptulose 1-phosphotransferase | ATP + Volemulose <-> ADP + Sedoheptulose 1-phosphate | cytosol | 2.7.1.3 | 1590_._479_._peg_._1307 | -
reduced-riboflavin:NAD+ oxidoreductase | NADH + 2 H+ + Riboflavin <-> NAD + Reduced riboflavin | cytosol | 1.5.1.30, 1.5.1.41 | 1590_._479_._peg_._1686 | -
2-Acetolactate carboxy-lyase | H+ + ALCTT -> CO2 + ACTN | cytosol | 4.1.1.5 | 1590_._479_._peg_._2347 | -
NAD kinase (dTTP) | NAD + TTP <-> NADP + H+ + dTDP | cytosol | 2.7.1.23 | 1590_._479_._peg_._761 | -
methionyl aminopeptidase | H2O + gly-pro-L -> Glycine + L-Proline | cytosol | - | 1590_._479_._peg_._1778 or 1590_._479_._peg_._1682 | -
isotetradecanoyl-phosphatidate cytidylyltransferase | CTP + 1,2-diisotetradecanoyl-sn-glycerol 3-phosphate <-> PPi + H+ + CDP-1,2-diisotetradecanoylglycerol | cytosol | 2.7.7.41 | 1590_._479_._peg_._2367 | -
lactate oxidation | L-Lactate + Ubiquinone-8 -> Pyruvate + Ubiquinol-8 | cytosol | 1.1.2.3 | 1590_._479_._peg_._1063 or 1590_._479_._peg_._1433 or 1590_._479_._peg_._2478 or 1590_._479_._peg_._3001 or 1590_._479_._peg_._930 | -
2-Acetolactate pyruvate-lyase (carboxylating) | TPP + ALCTT <-> Pyruvate + 2-Hydroxyethyl-ThPP | cytosol | 2.2.1.6 | 1590_._479_._peg_._2127 | -
Biuret amidohydrolase | H2O + H+ + Biuret <-> CO2 + NH3 + Urea | cytosol | 3.5.1.84 | 1590_._479_._peg_._3107 or 1590_._479_._peg_._708 | -
D-ribose aldose-ketose-isomerase | D-Ribose <-> D-Ribulose | cytosol | 5.3.1.20 | 1590_._479_._peg_._1739 | -
14-methyl-trans-pentadec-2-enoyl-ACP:NAD+ oxidoreductase (A-specific) | NADH + H+ + 14-methyl-trans-pentadec-2-enoyl-ACP -> NAD + 14-methyl-pentadecanoyl-ACP | cytosol | 1.3.1.0 | 1590_._479_._peg_._3141 | -
Undecaprenyl-diphospho-N-acetylmuramoyl-(N-acetylglucosamine)- | ATP + NH3 + Undecaprenyl-diphospho-N-acetylmuramoyl-(N-acetylglucosamine)-L-alanyl-D-glutamyl-L-lysyl-D-alanyl-D-alanine -> ADP + Phosphate + H+ + Undecaprenyl-diphospho-N-acetylmuramoyl-(N-acetylglucosamine)-L-alanyl-D-glutaminyl-L-lysyl-D-alanyl-D-alanine | cytosol | 6.3.1.2 | 1590_._479_._peg_._1670 | -
10-methyl-trans-undec-2-enoyl-ACP:NAD+ oxidoreductase (A-specific) | NADH + H+ + 10-methyl-trans-undec-2-enoyl-ACP -> NAD + 10-methyl-undecanoyl-ACP | cytosol | 1.3.1.0 | 1590_._479_._peg_._3141 | -
10-methyl-undecanoyl-ACP:malonyl-[acyl-carrier-protein] C-acyltransferase (decarboxylating) | Malonyl-acyl-carrierprotein- + 10-methyl-undecanoyl-ACP -> CO2 + ACP + 12-methyl-3-oxo-tridecanoyl-ACP | cytosol | 2.3.1.0 | (1590_._479_._peg_._1910 or 1590_._479_._peg_._3131) and 1590_._479_._peg_._3135 | -
6-methyl-trans-hept-2-enoyl-ACP:NAD+ oxidoreductase (A-specific) | NADH + H+ + 6-methyl-trans-hept-2-enoyl-ACP -> NAD + 6-methyl-heptanoyl-ACP | cytosol | 1.3.1.0 | 1590_._479_._peg_._3141 | -
6-methyl-heptanoyl-ACP:malonyl-[acyl-carrier-protein] C-acyltransferase (decarboxylating) | Malonyl-acyl-carrierprotein- + 6-methyl-heptanoyl-ACP -> CO2 + ACP + 8-methyl-3-oxo-nonanoyl-ACP | cytosol | 2.3.1.0 | (1590_._479_._peg_._1910 or 1590_._479_._peg_._3131) and 1590_._479_._peg_._3135 | -
guanylate kinase (GMP:dATP) | H+ + dATP + GMP <-> GDP + dADP | cytosol | - | 1590_._479_._peg_._1698 | -
rxn03282 | NAD + 5beta-Cholestane-3alpha,7alpha,26-triol <-> NADH + H+ + 3alpha,7alpha-Dihydroxy-5beta-cholestan-26-al | cytosol | 1.1.1.1 | 1590_._479_._peg_._1748 or 1590_._479_._peg_._1850 or 1590_._479_._peg_._2976 or 1590_._479_._peg_._524 or 1590_._479_._peg_._91 | -
Isomaltose 6-alpha-D-glucanohydrolase | H2O + Brachiose -> 2 D-Glucose | cytosol | 3.2.1.10 | 1590_._479_._peg_._2875 or 1590_._479_._peg_._2892 or 1590_._479_._peg_._2893 or 1590_._479_._peg_._2897 | -
RNA transcription | -> RNA transcription | cytosol | - | 1590_._479_._peg_._1716 and 1590_._479_._peg_._1793 and 1590_._479_._peg_._1794 and 1590_._479_._peg_._1828 and 1590_._479_._peg_._2138 and 1590_._479_._peg_._2139 and 1590_._479_._peg_._2170 and 1590_._479_._peg_._2305 and 1590_._479_._peg_._2360 | -
farnesyl-diphosphate:farnesyl-diphosphate farnesyltransferase (4,4'-diapophytoene forming) | 2 PPi + 2 H+ + Dehydrosqualene -> 2 Farnesyldiphosphate | cytosol | 2.5.1.96 | 1590_._479_._peg_._2701 | -
N-Methylhexanamide amidohydrolase | H2O + N-Methylhexanamide <-> Methanamine + Hexanoate | cytosol | 3.5.1.39 | 1590_._479_._peg_._1388 | -
CDP-diacylglycerol synthetase (n-C12:0) | CTP + 1,2-didodecanoyl-sn-glycerol 3-phosphate <-> PPi + H+ + CDP-1,2-didodecanoylglycerol | cytosol | 2.7.7.41 | 1590_._479_._peg_._2367 | -
alpha-D-Hexose 1-phosphate 1,6-phosphomutase | alpha-D-Hexose 1-phosphate <-> alpha-D-Hexose 6-phosphate | cytosol | 5.4.2.2 | 1590_._479_._peg_._1800 or 1590_._479_._peg_._2790 | -
aldehyde dehydrogenase (aminoacetaldehyde, NAD) | H2O + NAD + Aminoacetaldehyde -> NADH + Glycine + 2 H+ | cytosol | - | 1590_._479_._peg_._2774 | -
Acetyl-CoA:maltose O-acetyltransferase | Acetyl-CoA + Maltose -> CoA + Acetyl-maltose | cytosol | 2.3.1.79 | 1590_._479_._peg_._601 | -
aminopeptidase | H2O + Ala-Leu -> L-Alanine + L-Leucine | cytosol | 3.4.13.18 | 1590_._479_._peg_._1778 or 1590_._479_._peg_._1682 | -
isotetradecanoyl-lipoteichoic acid synthesis (n=24), linked, unsubstituted | 24 CDPglycerol + Diglucosyl-1,2 diisotetradecanoylglycerol <-> 24 CMP + 24 H+ + Isotetradecanoyllipoteichoic acid (n=24), linked, unsubstituted | cytosol | 2.7.8.12 | 1590_._479_._peg_._2922 | -
isotetradecanoyl-lipoteichoic acid synthesis (n=24), unlinked, D-alanine substituted | 24 ATP + 24 D-Alanine + Isotetradecanoyllipoteichoic acid (n=24), linked, unsubstituted -> 24 PPi + 24 AMP + 48 H+ + Isotetradecanoyllipoteichoic acid (n=24), linked, D-alanine substituted | cytosol | - | 1590_._479_._peg_._2337 | -
isotetradecanoyl-lipoteichoic acid synthesis (n=24), linked, glucose substituted | 24 UDP-glucose + Isotetradecanoyllipoteichoic acid (n=24), linked, unsubstituted <-> 24 UDP + Isotetradecanoyllipoteichoic acid (n=24), linked, glucose substituted | cytosol | 2.4.1.52 | 1590_._479_._peg_._3358 or 1590_._479_._peg_._806 or 1590_._479_._peg_._807 or 1590_._479_._peg_._808 or 1590_._479_._peg_._809 | -
Secondary_alcohol:NAD+ oxidoreductase | NAD + Secondary alcohol <-> NADH + H+ + Ketone | cytosol | 1.1.1.1 | 1590_._479_._peg_._1748 or 1590_._479_._peg_._1850 or 1590_._479_._peg_._2976 or 1590_._479_._peg_._524 or 1590_._479_._peg_._91 | -
Protein biosynthesis | -> Protein biosynthesis | cytosol | - | (1590_._479_._peg_._1659 or 1590_._479_._peg_._1934) and (1590_._479_._peg_._2133 or 1590_._479_._peg_._895) and (1590_._479_._peg_._3190 or 1590_._479_._peg_._3191 or 1590_._479_._peg_._3344) and 1590_._479_._peg_._1099 and 1590_._479_._peg_._1100 and 1590_._479_._peg_._1101 and 1590_._479_._peg_._1369 and 1590_._479_._peg_._1405 and 1590_._479_._peg_._1412 and 1590_._479_._peg_._1649 and 1590_._479_._peg_._165 and 1590_._479_._peg_._1650 and 1590_._479_._peg_._167 and 1590_._479_._peg_._1679 and 1590_._479_._peg_._168 and 1590_._479_._peg_._1681 and 1590_._479_._peg_._1702 and 1590_._479_._peg_._1710 and 1590_._479_._peg_._1722 and 1590_._479_._peg_._1726 and 1590_._479_._peg_._1816 and 1590_._479_._peg_._1818 and 1590_._479_._peg_._1820 and 1590_._479_._peg_._1827 and 1590_._479_._peg_._1928 and 1590_._479_._peg_._1929 and 1590_._479_._peg_._1939 and 1590_._479_._peg_._1940 and 1590_._479_._peg_._2141 and 1590_._479_._peg_._2142 and 1590_._479_._peg_._2145 and 1590_._479_._peg_._2146 and 1590_._479_._peg_._2147 and 1590_._479_._peg_._2148 and 1590_._479_._peg_._2149 and 1590_._479_._peg_._2150 and 1590_._479_._peg_._2151 and 1590_._479_._peg_._2152 and 1590_._479_._peg_._2153 and 1590_._479_._peg_._2154 and 1590_._479_._peg_._2155 and 1590_._479_._peg_._2156 and 1590_._479_._peg_._2157 and 1590_._479_._peg_._2158 and 1590_._479_._peg_._2159 and 1590_._479_._peg_._2160 and 1590_._479_._peg_._2161 and 1590_._479_._peg_._2162 and 1590_._479_._peg_._2163 and 1590_._479_._peg_._2164 and 1590_._479_._peg_._2168 and 1590_._479_._peg_._2169 and 1590_._479_._peg_._2171 and 1590_._479_._peg_._2183 and 1590_._479_._peg_._2184 and 1590_._479_._peg_._2307 and 1590_._479_._peg_._2308 and 1590_._479_._peg_._2315 and 1590_._479_._peg_._2322 and 1590_._479_._peg_._2323 and 1590_._479_._peg_._2372 and 1590_._479_._peg_._3054 and 1590_._479_._peg_._3071 and 1590_._479_._peg_._469 and 1590_._479_._peg_._686 and 1590_._479_._peg_._687 and 1590_._479_._peg_._732 and 1590_._479_._peg_._755 and 1590_._479_._peg_._813 and 1590_._479_._peg_._865 and 1590_._479_._peg_._904 and 1590_._479_._peg_._937 and 1590_._479_._peg_._943 | -
aldehyde dehydrogenase (glyoxylate, NAD) | H2O + NAD + Glyoxalate <-> NADH + 2 H+ + Oxalate | cytosol | - | 1590_._479_._peg_._2774 | -
CDP-diacylglycerol synthetase (n-C16:1) | CTP + 1,2-dihexadec-9-enoyl-sn-glycerol 3-phosphate <-> PPi + H+ + CDP-1,2-dihexadec-9-enoylglycerol | cytosol | 2.7.7.41 | 1590_._479_._peg_._2367 | -
anteisopentadecanoyl-phosphatidate cytidylyltransferase | CTP + 1,2-dianteisopentadecanoyl-sn-glycerol 3-phosphate <-> PPi + H+ + CDP-1,2-dianteisopentadecanoylglycerol | cytosol | 2.7.7.41 | 1590_._479_._peg_._2367 | -
Maltodextrin glucosidase (dextrin) | 5 H2O + Dextrin -> 6 D-Glucose | cytosol | - | 1590_._479_._peg_._2875 or 1590_._479_._peg_._2892 or 1590_._479_._peg_._2893 or 1590_._479_._peg_._2897 | -
UDPglucosamine 4-epimerase | UDP-glucosamine <-> UDP-galactosamine | cytosol | 5.1.3.16 | 1590_._479_._peg_._1961 or 1590_._479_._peg_._336 or 1590_._479_._peg_._668 | -
Arbutin 6-phosphate glucohydrolase | H2O + Arbutin-6P <-> D-glucose-6-phosphate + Quinol | cytosol | 3.2.1.86 | 1590_._479_._peg_._2589 or 1590_._479_._peg_._3060 or 1590_._479_._peg_._373 or 1590_._479_._peg_._66 or 1590_._479_._peg_._776 or 1590_._479_._peg_._777 or 1590_._479_._peg_._875 | -
trehalose 6-phosphate:phosphate b-D-glucosyltransferase | Phosphate + Trehalose 6-phosphate <-> D-glucose-6-phosphate + beta-D-Glucose 1-phosphate | cytosol | 2.4.1.216 | 1590_._479_._peg_._1799 | -
6-phospho-beta-glucosidase | H2O + Salicin-6P -> D-glucose-6-phosphate + Saligenin | cytosol | - | 1590_._479_._peg_._2589 or 1590_._479_._peg_._3060 or 1590_._479_._peg_._373 or 1590_._479_._peg_._66 or 1590_._479_._peg_._776 or 1590_._479_._peg_._777 or 1590_._479_._peg_._875 | -
citrate oxaloacetate-lyase (forming acetate from the pro-S carboxymethyl group of citrate) | Citrate <-> Acetate + Oxaloacetate | cytosol | 4.1.3.6 | 1590_._479_._peg_._1069 or 1590_._479_._peg_._1070 or 1590_._479_._peg_._1068 | -
ATP:erythritol 4-phosphotransferase | ATP + Phycite <-> ADP + D-Erythritol 4-phosphate | cytosol | 2.7.1.27 | 1590_._479_._peg_._1244 or 1590_._479_._peg_._3019 | -
3-Oxooctodecanoyl-ACP:malonyl-[acyl-carrier-protein] C-acyltransferase (decarboxylating) | hexadecanoyl-acp + Malonyl-acyl-carrierprotein- -> CO2 + ACP + 3-Oxooctodecanoyl-ACP | cytosol | 2.3.1.0 | (1590_._479_._peg_._1910 or 1590_._479_._peg_._3131) and 1590_._479_._peg_._3135 | -
rxn04132 | H2O + 5-Hydroxyisourate -> CO2 + H+ + (R)-Allantoin | cytosol | - | - | -
L-Lactate dehydrogenase (menaquinone) | L-Lactate + Menaquinone 8 -> Pyruvate + Menaquinol 8 | cytosol | 1.1.2.3 | 1590_._479_._peg_._1063 or 1590_._479_._peg_._1433 or 1590_._479_._peg_._2478 or 1590_._479_._peg_._3001 or 1590_._479_._peg_._930 | -
Se-Adenosylselenohomocysteine hydrolase | H2O + Se-Adenosylselenohomocysteine <-> Adenosine + Selenohomocysteine | cytosol | 3.3.1.1 | 1590_._479_._peg_._1742 | -
L-Serine hydro-lyase (adding homocysteine) | L-Serine + Selenohomocysteine <-> H2O + Selenocystathionine | cytosol | 4.2.1.22 | 1590_._479_._peg_._1777 | -
anteisopentadecanoyl-lipoteichoic acid synthesis (n=24), linked, unsubstituted | 24 CDPglycerol + Diglucosyl-1,2 dianteisopentadecanoylglycerol <-> 24 CMP + 24 H+ + Anteisopentadecanoyllipoteichoic acid (n=24), linked, unsubstituted | cytosol | 2.7.8.12 | 1590_._479_._peg_._2922 | -
anteisopentadecanoyl-lipoteichoic acid synthesis (n=24), linked, glucose substituted | 24 UDP-glucose + Anteisopentadecanoyllipoteichoic acid (n=24), linked, unsubstituted <-> 24 UDP + Anteisopentadecanoyllipoteichoic acid (n=24), linked, glucose substituted | cytosol | 2.4.1.52 | 1590_._479_._peg_._3358 or 1590_._479_._peg_._806 or 1590_._479_._peg_._807 or 1590_._479_._peg_._808 or 1590_._479_._peg_._809 | -
anteisopentadecanoyl-lipoteichoic acid synthesis (n=24), unlinked, D-alanine substituted | 24 ATP + 24 D-Alanine + Anteisopentadecanoyllipoteichoic acid (n=24), linked, unsubstituted -> 24 PPi + 24 AMP + 47 H+ + Anteisopentadecanoyllipoteichoic acid (n=24), linked, D-alanine substituted | cytosol | - | 1590_._479_._peg_._2337 | -
ATP:protein-L-histidine N(pi)-phosphotransferase | ATP + Protein histidine <-> ADP + H+ + Protein N-pros-phosphohistidine | cytosol | 2.7.13.1 | 1590_._479_._peg_._1337 or 1590_._479_._peg_._2913 or 1590_._479_._peg_._2959 | -
CDP-diacylglycerol synthetase (n-C18:1) | CTP + 1,2-dioctadec-11-enoyl-sn-glycerol 3-phosphate <-> PPi + H+ + CDP-1,2-dioctadec-11-enoylglycerol | cytosol | 2.7.7.41 | 1590_._479_._peg_._2367 | -
rxn06750 | CMP-N-acetylneuraminate + GM2 <-> CMP + H+ + GD2 | cytosol | 2.4.99.8 | 1590_._479_._peg_._1689 | -
CDP-diacylglycerol synthetase (n-C16:0) | CTP + 1,2-dihexadecanoyl-sn-glycerol 3-phosphate <-> PPi + H+ + CDP-1,2-dihexadecanoylglycerol | cytosol | 2.7.7.41 | 1590_._479_._peg_._2367 | -
PPTT | Isopentenyldiphosphate + pendp -> PPi + H+ + all-trans-Hexaprenyl diphosphate | cytosol | 2.5.1.-, 2.5.1.33 | (1590_._479_._peg_._1089 or 1590_._479_._peg_._2172) or 1590_._479_._peg_._2173 | -
trans-hexaprenyltranstransferase | Isopentenyldiphosphate + all-trans-Hexaprenyl diphosphate -> PPi + H+ + all-trans-Heptaprenyl diphosphate | cytosol | 2.5.1.-, 2.5.1.30 | (1590_._479_._peg_._1089 or 1590_._479_._peg_._2172) and 1590_._479_._peg_._2173 | -
rxn12008 | Isopentenyldiphosphate + all-trans-Heptaprenyl diphosphate -> PPi + H+ + Farnesylfarnesylgeraniol | cytosol | 2.5.1.- | - | -
4-methyl-trans-pent-2-enoyl-ACP:NAD+ oxidoreductase (A-specific) | NADH + H+ + 4-methyl-trans-pent-2-enoyl-ACP -> NAD + 4-methyl-pentanoyl-ACP | cytosol | 1.3.1.0 | 1590_._479_._peg_._3141 | -
4-methyl-pentanoyl-ACP:malonyl-[acyl-carrier-protein] C-acyltransferase (decarboxylating) | Malonyl-acyl-carrierprotein- + 4-methyl-pentanoyl-ACP -> CO2 + ACP + 6-methyl-3-oxo-heptanoyl-ACP | cytosol | 2.3.1.0 | (1590_._479_._peg_._1910 or 1590_._479_._peg_._3131) and 1590_._479_._peg_._3135 | -
12-methyl-trans-tridec-2-enoyl-ACP:NAD+ oxidoreductase (A-specific) | NADH + H+ + 12-methyl-trans-tridec-2-enoyl-ACP -> NAD + 12-methyl-tridecanoyl-ACP | cytosol | 1.3.1.0 | 1590_._479_._peg_._3141 | -
12-methyl-tridecanoyl-ACP:malonyl-[acyl-carrier-protein] C-acyltransferase (decarboxylating) | Malonyl-acyl-carrierprotein- + 12-methyl-tridecanoyl-ACP -> CO2 + ACP + 14-methyl-3-oxo-pentadecanoyl-ACP | cytosol | 2.3.1.0 | (1590_._479_._peg_._1910 or 1590_._479_._peg_._3131) and 1590_._479_._peg_._3135 | -
[Protein]-L-serine epimerase | Protein serine <-> [Protein]-D-serine | cytosol | 5.1.1.16 | 1590_._479_._peg_._1361 | -
ADP:D-ribose-5-phosphate adenylyltransferase | ADP + ribose-5-phosphate <-> Phosphate + ADPribose | cytosol | 2.7.7.35 | 1590_._479_._peg_._2480 or 1590_._479_._peg_._2921 | -
isopentadecanoyl-lipoteichoic acid synthesis (n=24), linked, unsubstituted | 24 CDPglycerol + Diglucosyl-1,2 diisopentadecanoylglycerol <-> 24 CMP + 24 H+ + Isopentadecanoyllipoteichoic acid (n=24), linked, unsubstituted | cytosol | 2.7.8.12 | 1590_._479_._peg_._2922 | -
isopentadecanoyl-lipoteichoic acid synthesis (n=24), linked, glucose substituted | 24 UDP-glucose + Isopentadecanoyllipoteichoic acid (n=24), linked, unsubstituted <-> 24 UDP + Isopentadecanoyllipoteichoic acid (n=24), linked, glucose substituted | cytosol | 2.4.1.52 | 1590_._479_._peg_._3358 or 1590_._479_._peg_._806 or 1590_._479_._peg_._807 or 1590_._479_._peg_._808 or 1590_._479_._peg_._809 | -
isopentadecanoyl-lipoteichoic acid synthesis (n=24), unlinked, D-alanine substituted | 24 ATP + 24 D-Alanine + Isopentadecanoyllipoteichoic acid (n=24), linked, unsubstituted -> 24 PPi + 24 AMP + 48 H+ + Isopentadecanoyllipoteichoic acid (n=24), linked, D-alanine substituted | cytosol | - | 1590_._479_._peg_._2337 | -
CMP-N-acetylneuraminate:alpha-N-acetylneuraminyl-2,3-beta-D-galactoside alpha-2,8-N-acetylneuraminyltransferase | CMP-N-acetylneuraminate + alpha-N-Acetylneuraminyl-2,3-beta-D-galactosyl-R <-> CMP + H+ + alpha-N-Acetylneuraminyl-2,8-alpha-N-acetylneuraminyl-2,3-beta-D- galactosyl-R | cytosol | 2.4.99.8 | 1590_._479_._peg_._1689 | -
Lysolecithin 2,3-acylmutase | 3-Lysolecithin <-> 2-Lysolecithin | cytosol | 5.4.1.1 | 1590_._479_._peg_._1232 | -
ADP:alpha-D-aldose-1-phosphate adenylyltransferase | ADP + beta-L-Aldose 1-phosphate <-> Phosphate + H+ + ADP-aldose | cytosol | 2.7.7.36 | 1590_._479_._peg_._855 | -
isopentadecanoyl-phosphatidate cytidylyltransferase | CTP + 1,2-diisopentadecanoyl-sn-glycerol 3-phosphate <-> PPi + H+ + CDP-1,2-diisopentadecanoylglycerol | cytosol | 2.7.7.41 | 1590_._479_._peg_._2367 | -
Dihydrolipoamide:NAD+ oxidoreductase | NAD + Dihydrolipoamide <-> NADH + H+ + Lipoamide | cytosol | 1.8.1.4 | 1590_._479_._peg_._704 | -
6-phospho-beta-D-glucosyl-(1->4)-D-glucose 6-phosphoglucohydrolase | H2O + cellobiose 6-phoshate -> D-Glucose + D-glucose-6-phosphate | cytosol | 3.2.1.86 | (1590_._479_._peg_._2589 or 1590_._479_._peg_._3060 or 1590_._479_._peg_._373 or 1590_._479_._peg_._66 or 1590_._479_._peg_._776 or 1590_._479_._peg_._777 or 1590_._479_._peg_._875) or (1590_._479_._peg_._2589 or 1590_._479_._peg_._3060 or 1590_._479_._peg_._373 or 1590_._479_._peg_._66 or 1590_._479_._peg_._776 or 1590_._479_._peg_._777 or 1590_._479_._peg_._875) | -
8-methyl-trans-non-2-enoyl-ACP:NAD+ oxidoreductase (A-specific) | NADH + H+ + 8-methyl-trans-non-2-enoyl-ACP -> NAD + 8-methyl-nonanoyl-ACP | cytosol | 1.3.1.0 | 1590_._479_._peg_._3141 | -
8-methyl-nonanoyl-ACP:malonyl-[acyl-carrier-protein] C-acyltransferase (decarboxylating) | Malonyl-acyl-carrierprotein- + 8-methyl-nonanoyl-ACP -> CO2 + ACP + 10-methyl-3-oxo-undecanoyl-ACP | cytosol | 2.3.1.0 | (1590_._479_._peg_._1910 or 1590_._479_._peg_._3131) and 1590_._479_._peg_._3135 | -
myristoyl-lipoteichoic acid synthesis (n=24), linked, unsubstituted | 24 CDPglycerol + Diglucosyl-1,2 dimyristoylglycerol <-> 24 CMP + 24 H+ + Myristoyllipoteichoic acid (n=24), linked, unsubstituted | cytosol | 2.7.8.12 | 1590_._479_._peg_._2922 | -
myristoyl-lipoteichoic acid synthesis (n=24), unlinked, D-alanine substituted | 24 ATP + 24 D-Alanine + Myristoyllipoteichoic acid (n=24), linked, unsubstituted -> 24 PPi + 24 AMP + 50 H+ + Myristoyllipoteichoic acid (n=24), linked, D-alanine substituted | cytosol | - | 1590_._479_._peg_._2337 | -
myristoyl-lipoteichoic acid synthesis (n=24), linked, glucose substituted | 24 UDP-glucose + Myristoyllipoteichoic acid (n=24), linked, unsubstituted <-> 24 UDP + Myristoyllipoteichoic acid (n=24), linked, glucose substituted | cytosol | 2.4.1.52 | 1590_._479_._peg_._3358 or 1590_._479_._peg_._806 or 1590_._479_._peg_._807 or 1590_._479_._peg_._808 or 1590_._479_._peg_._809 | -
Undecaprenyl-diphospho-N-acetylmuramoyl-(N-acetylglucosamine)- | ATP + NH3 + Undecaprenyl-diphospho-N-acetylmuramoyl--N-acetylglucosamine-L-ala-D-glu-meso-2-6-diaminopimeloyl-D-ala-D-ala -> ADP + Phosphate + H+ + Undecaprenyl-diphospho-N-acetylmuramoyl-(N-acetylglucosamine)-L-alanyl-D-glutaminyl-meso-2,6-diaminopimeloyl-D-alanyl-D-alanine | cytosol | 6.3.1.2 | 1590_._479_._peg_._1670 | -
CDP-glycerol:poly(glycerophosphate) glycerophosphotransferase | 45 CDPglycerol + N-Acetyl-beta-D-mannosaminyl-1,4-N-acetyl-D- glucosaminyldiphosphoundecaprenol <-> 45 CMP + 45 H+ + Prenol-45n teichoic acid | cytosol | 2.7.8.12 | 1590_._479_._peg_._2922 | -
Poly(glycerol-phosphate) alpha-glucosyltransferase | 45 UDP-glucose + Prenol-45n teichoic acid <-> 45 UDP + Prenol-45n teichoic acid-glucose substituted | cytosol | 2.4.1.52 | 1590_._479_._peg_._3358 or 1590_._479_._peg_._806 or 1590_._479_._peg_._807 or 1590_._479_._peg_._808 or 1590_._479_._peg_._809 | -
D-alanine-poly(phosphoribitol) ligase | 45 ATP + 45 D-Alanine + Prenol-45n teichoic acid -> 45 PPi + 45 AMP + 90 H+ + Prenol-45n teichoic acid-alanine substituted | cytosol | 6.1.1.13 | 1590_._479_._peg_._2337 and 1590_._479_._peg_._2339 and 1590_._479_._peg_._2340 | -
adenylate kinase (Inorganic triphosphate) | AMP + Triphosphate <-> ADP + PPi | cytosol | - | 1590_._479_._peg_._2166 | -
rxn04133 | H2O + 5-Hydroxyisourate -> CO2 + H+ + Allantoin | cytosol | - | - | -
palmitoyl-lipoteichoic acid synthesis (n=24), linked, unsubstituted | 24 CDPglycerol + Diglucosyl-1,2 dipalmitoylglycerol <-> 24 CMP + 24 H+ + Palmitoyllipoteichoic acid (n=24), linked, unsubstituted | cytosol | 2.7.8.12 | 1590_._479_._peg_._2922 | -
palmitoyl-lipoteichoic acid synthesis (n=24), linked, glucose substituted | 24 UDP-glucose + Palmitoyllipoteichoic acid (n=24), linked, unsubstituted <-> 24 UDP + Palmitoyllipoteichoic acid (n=24), linked, glucose substituted | cytosol | 2.4.1.52 | 1590_._479_._peg_._3358 or 1590_._479_._peg_._806 or 1590_._479_._peg_._807 or 1590_._479_._peg_._808 or 1590_._479_._peg_._809 | -
palmitoyl-lipoteichoic acid synthesis (n=24), unlinked, D-alanine substituted | 24 ATP + 24 D-Alanine + Palmitoyllipoteichoic acid (n=24), linked, unsubstituted -> 24 PPi + 24 AMP + 48 H+ + Palmitoyllipoteichoic acid (n=24), linked, D-alanine substituted | cytosol | - | 1590_._479_._peg_._2337 | -
Acetamide amidohydrolase | H2O + Acetamide -> NH3 + Acetate | cytosol | 3.5.1.4 | 1590_._479_._peg_._3053 | -
hydrogen peroxide reductase (thioredoxin) | H2O2 + trdrd -> 2 H2O + trdox | cytosol | 1.11.1.- | Thioredoxin or Thioredoxin or Thioredoxin | -
trans-Octodec-2-enoyl-ACP:NAD+ oxidoreductase (A-specific) | NADH + H+ + trans-Octodec-2-enoyl-ACP -> NAD + Octodecanoyl-ACP | cytosol | 1.3.1.0 | 1590_._479_._peg_._3141 | -
rxn06759 | CMP-N-acetylneuraminate + GM1 <-> CMP + H+ + GD1b | cytosol | 2.4.99.8 | 1590_._479_._peg_._1689 | -
CDP-diacylglycerol synthetase (n-C14:0) | CTP + 1,2-ditetradecanoyl-sn-glycerol 3-phosphate <-> PPi + H+ + CDP-1,2-ditetradecanoylglycerol | cytosol | 2.7.7.41 | 1590_._479_._peg_._2367 | -
2-dehydropantoate formaldehyde-lyase (3-methyl-2-oxobutanoate-forming) | 2-Dehydropantoate <-> Formaldehyde + 3-Methyl-2-oxobutanoate | cytosol | 2.1.2.11, 4.1.2.12 | 1590_._479_._peg_._563 | -
formaldehyde:NAD+ oxidoreductase (mycothiol-formylating) | NAD + Formaldehyde + Mycothiol <-> NADH + H+ + S-Formylmycothiol | cytosol | 1.2.1.-, 1.2.1.66 | 1590_._479_._peg_._1621 | -
rxn11584 | H2O + Aryl dialkyl phosphate <-> H+ + Phenol + Dialkyl phosphate | cytosol | 3.1.8.1 | 1590_._479_._peg_._1963 | -
Lysophospholipase L1 (2-acylglycerophosphoglycerol, n-C18:0) (periplasm) | H+ + ocdca + Glycerophosphoglycerol -> H2O + 1-Acyl-sn-glycero-3-phosphoglycerol octadecanoyl | cytosol | 3.1.1.5 | - | -
Phospholipase A2 (phosphatidylglycerol, n-C18:0) (periplasm) | H+ + ocdca + 1-Acyl-sn-glycero-3-phosphoglycerol octadecanoyl -> H2O + Phosphatidylglycerol dioctadecanoyl | cytosol | 3.1.1.4 | - | -
stearoyl-cardiolipin synthase | 2 Phosphatidylglycerol dioctadecanoyl -> Glycerol + Stearoylcardiolipin (B. subtilis) | cytosol | - | - | -
Adenosine 3',5'-bisphosphate 3'-phosphohydrolase | H2O + Adenosine 3-5-bisphosphate -> Phosphate + AMP | cytosol | 3.1.3.7 | - | -
2-octaprenylphenol hydroxylase | O2 + 2 2-Octaprenylphenol -> 2 2-Octaprenyl-6-hydroxyphenol | cytosol | - | - | -
TECA4S | H2O + 30 UDP-glucose + 30 UDP-N-acetyl-D-galactosamine -> 30 UDP + 30 H+ + 30 UMP + tcam | cytosol | - | - | -
2-octaprenyl-6-methoxyphenol hydroxylase | O2 + 2-Octaprenyl-6-methoxyphenol -> H2O + 2-Octaprenyl-6-methoxy-1,4-benzoquinone | cytosol | - | - | -
Squalene epoxidase, endoplasmic reticular (NAD) | H2O + NAD + Squalene 2,3-oxide -> NADH + O2 + H+ + Supraene | cytosol | - | - | -
Lysophospholipase L2 (2-acylglycerophosphoethanolamine, n-C18:0) | H+ + Glycerophosphoethanolamine + ocdca -> H2O + 2-Acyl-sn-glycero-3-phosphoethanolamine (n-C18:0) | cytosol | 3.1.1.5 | - | -
Phospholipase A1 (phosphatidylethanolamine, n-C18:0) (periplasm) | H+ + ocdca + 2-Acyl-sn-glycero-3-phosphoethanolamine (n-C18:0) -> H2O + phosphatidylethanolamine dioctadecanoyl | cytosol | 3.1.1.32 | - | -
Methyltransferase | S-Adenosyl-L-methionine + Tetrahydropteroyltri-L-glutamate -> S-Adenosyl-homocysteine + H+ + 5-Methyltetrahydropteroyltri-L-glutamate | cytosol | 2.1.1.- | 1590_._479_._peg_._2211 or 1590_._479_._peg_._853 | -
S-Adenosyl-L-methionine:unsaturated-phospholipid methyltransferase (methenylating) | S-Adenosyl-L-methionine + Phospholipid olefinic fatty acid <-> S-Adenosyl-homocysteine + H+ + Phospholipid methylene fatty acid | cytosol | 2.1.1.16 | 1590_._479_._peg_._295 | -
S-adenosylmethione:2-demthylmenaquinone methyltransferase (menaquinone 7) | S-Adenosyl-homocysteine + H+ + Menaquinone 7 -> S-Adenosyl-L-methionine + 2dmmq7 | cytosol | - | - | -
1,4-dihydroxy-2-naphthoate octaprenyltransferase | NADH + CO2 + PPi + H+ + 2dmmq7 -> NAD + 1-4-Dihydroxy-2-naphthoate + all-trans-Heptaprenyl diphosphate | cytosol | - | - | -
ADP:alpha-D-aldose-1-phosphate adenylyltransferase | ADP + Glucose-1-phosphate <-> Phosphate + ADPglucose | cytosol | 2.7.7.36 | 1590_._479_._peg_._855 | -
glycogen synthase (ADPGlc) | ADPglucose + glycogen(n-1) <-> ADP + Glycogen | cytosol | 2.4.1.21 | 1590_._479_._peg_._1805 | -
1,4-alpha-glucan-branching enzyme | Phosphate + Glycogen <-> Glucose-1-phosphate + glycogen(n-1) | cytosol | - | 1590_._479_._peg_._1804 | -
biotin-carboxyl-carrier-protein:carbon-dioxide ligase (ADP-forming) | ATP + H2CO3 + Holo-[carboxylase] <-> ADP + Phosphate + H+ + Carboxybiotin-carboxyl-carrier protein | cytosol | 6.3.4.14 | (1590_._479_._peg_._1261 or 1590_._479_._peg_._2986) and (1590_._479_._peg_._1912 or 1590_._479_._peg_._3138) | -
Acetyl-CoA:carbon-dioxide ligase (ADP-forming) | Acetyl-CoA + Carboxybiotin-carboxyl-carrier protein -> Malonyl-CoA + Holo-[carboxylase] | cytosol | 6.4.1.2 | (1590_._479_._peg_._1913 or 1590_._479_._peg_._3139) and (1590_._479_._peg_._1914 or 1590_._479_._peg_._3140) | -